One subsystem of AGORA2 Salmonella enterica subsp enterica serovar Typhimurium str STm11, a genome-scale metabolic model of Salmonella enterica subsp enterica serovar Typhimurium str STm11, version 2.01: 12 reactions and 20 genes.

1. galactose-6-phosphate isomerase, EC 5.3.1.26
   6-Phospho-D-galactose <-> D-Tagatose 6-phosphate  (cytosol)
   Genes: B579_RS34245 or WP_000151691.1

2. Galactitol-1-phosphate dehydrogenase, EC 1.1.1.251
   Galactitol 1-phosphate + NAD+ <-> H+ + NADH + D-Tagatose 6-phosphate  (cytosol)
   Genes: (B579_RS47140 or WP_000844174.1) or (WP_000844174.1 or B579_RS47140)

3. galactonate dehydratase, EC 4.2.1.6
   D-Galactonate -> 2-Dehydro-3-deoxy-D-galactonate + H2O  (cytosol)
   Genes: B579_RS42795 or B579_RS42795

4. 2-dehydro-3-deoxygalactonokinase, EC 2.7.1.58
   2-Dehydro-3-deoxy-D-galactonate + ATP -> 2-Dehydro-3-deoxy-D-galactonate 6-phosphate + ADP + H+  (cytosol)
   Genes: B579_RS42785

5. 2-dehydro-3-deoxy-6-phosphogalactonate aldolase, EC 4.1.2.21
   2-Dehydro-3-deoxy-D-galactonate 6-phosphate <-> Glyceraldehyde 3-phosphate + Pyruvate  (cytosol)
   Genes: B579_RS42790 or B579_RS47410

6. Galactokinase, EC 2.7.1.6
   ATP + D-Galactose -> ADP + D-galactopyranose 1-phosphate + H+  (cytosol)
   Genes: WP_001049367.1 or B579_RS29060

7. Galactose-1-Phosphate Uridylyltransferase, EC 2.7.7.10, 2.7.7.64
   D-galactopyranose 1-phosphate + H+ + UTP <-> Diphosphate + UDP-D-galactose(2-)  (cytosol)
   Genes: B579_RS29055 or WP_000187473.1

8. UDPglucose 4-Epimerase, EC 5.1.3.2
   UDPglucose <-> UDP-D-galactose(2-)  (cytosol)
   Genes: B579_RS30310 or WP_001265465.1 or B579_RS29050

9. UDPglucose-Hexose-1-Phosphate Uridylyltransferase, EC 2.7.7.12
   D-galactopyranose 1-phosphate + UDPglucose <-> D-Glucose 1-phosphate + UDP-D-galactose(2-)  (cytosol)

10. UTP-Glucose-1-Phosphate Uridylyltransferase, EC 2.7.7.9
   D-Glucose 1-phosphate + H+ + UTP <-> Diphosphate + UDPglucose  (cytosol)
   Genes: B579_RS30265 or WP_000981469.1 or B579_RS31150 or WP_000729450.1

11. galactitol-1-phosphate:NAD+ oxidoreductase
   Galactitol 1-phosphate + NAD+ <-> L-Tagatose 6-phosphate + NADH  (cytosol)
   Genes: B579_RS47140 or WP_000844174.1

12. 1,4-Lactone hydroxyacylhydrolase
   1,4-Lactone + H2O <-> 4-Hydroxyacid + H+  (cytosol)
   Genes: WP_000560527.1

Subsystem: Galactose metabolism